Thiamine metabolism in Helicobacter pylori NQ315
Subsystem of AGORA2 Helicobacter pylori NQ315, a genome-scale metabolic model of Helicobacter pylori NQ315, version 2.01. It holds 7 reactions and 12 genes.
Reactions are grouped by the subsystem they have in other AGORA2 strains.

- 4-Methyl-5-(2-hydroxyethyl)-thiazole + ATP => 4-Methyl-5-(2-phosphoethyl)-thiazole + ADP + H+ in the cytoplasm. hydroxyethylthiazole kinase (EC 2.7.1.50), encoded by HPNQ315_RS01230 or WP_001988536.1.
- 2-Methyl-4-amino-5-hydroxymethylpyrimidine diphosphate + 4-Methyl-5-(2-phosphoethyl)-thiazole + H+ => Diphosphate + Thiamin monophosphate in the cytoplasm. thiamine-phosphate diphosphorylase (EC 2.5.1.3), encoded by HPNQ315_RS01240.
- 2-Methyl-4-amino-5-hydroxymethylpyrimidine diphosphate + 4-Methyl-5-[2-(phosphonooxy)ethyl]-1,3-thiazole-2-carboxylate + 2 H+ <=> CO2 + Diphosphate + Thiamin monophosphate in the cytoplasm. Thiamine-phosphate diphosphorylase, encoded by 981212.3.234_5.peg.
- 4-Amino-5-hydroxymethyl-2-methylpyrimidine + ATP => 4-Amino-2-methyl-5-phosphomethylpyrimidine + ADP + H+ in the cytoplasm. hydroxymethylpyrimidine kinase (ATP) (EC 2.7.1.49), encoded by HPNQ315_RS01235.
- 4-Amino-2-methyl-5-phosphomethylpyrimidine + ATP => 2-Methyl-4-amino-5-hydroxymethylpyrimidine diphosphate + ADP in the cytoplasm. phosphomethylpyrimidine kinase (EC 2.7.4.7), encoded by 981212.3.233_18.peg.
- ATP + L-cysteine + 1-deoxy-D-xylulose 5-phosphate + L-tyrosine => 4-Hydroxy-benzyl alcohol + 4-Methyl-5-(2-phosphoethyl)-thiazole + L-alanine + AMP + CO2 + H2O + H+ + Diphosphate in the cytoplasm. thiazole phosphate synthesis, encoded by unknown genes and HPNQ315_RS05875 and (WP_001147575.1 or HPNQ315_RS03965 or HPNQ315_RS03545).
- ATP + Thiamin => AMP + H+ + Thiamine diphosphate in the cytoplasm. Thiamin Pyrophosphokinase (Ec 2.7.6.2), encoded by HPNQ315_RS05585 or HPNQ315_RS04905.